Pathway: Metabolic pathways - Gimibacter soli (part 7 of 8)
KEGG pathway gso01100
Organism: Gimibacter soli (Prokaryotes > Bacteria > Alphaproteobacteria > Gimibacter)
Genes are placed on KEGG's reference pathway by orthology. The organism may not use every step.

Further reactions
* N-Acetyl-D-glucosamine <=> N-Acetyl-alpha-D-glucosamine 1-phosphate. N-Acetyl-D-glucosamine + ATP <=> N-Acetyl-alpha-D-glucosamine 1-phosphate + ADP (R08968, EC 2.7.1.162, 2.7.1.-). Catalysed by N-acetylmuramate 1-kinase: PH603_06525.
* Chitobiose <=> N-Acetyl-D-glucosamine. Chitobiose + H2O <=> 2 N-Acetyl-D-glucosamine (R00022, EC 3.2.1.52). Catalysed by beta-N-acetylhexosaminidase: nagZ (PH603_11330); hexosaminidase: PH603_16210.
* Uroporphyrinogen I <=> Coproporphyrinogen I. Uroporphyrinogen I <=> Coproporphyrinogen I + 4 CO2 (R04972, EC 4.1.1.37). Catalysed by uroporphyrinogen decarboxylase: hemE.
* Heme <=> Heme O. Heme + H2O + trans,trans-Farnesyl diphosphate <=> Heme O + Diphosphate (R07411, EC 2.5.1.141). Catalysed by heme o synthase: PH603_14025.
* Heme O <=> Heme A. Heme O + H2O + 2 Acceptor <=> Heme A + 2 Reduced acceptor (R07412, EC 1.17.99.9). Catalysed by heme a synthase: PH603_09770.
* Hydroxyproline <=> L-1-Pyrroline-3-hydroxy-5-carboxylate. Hydroxyproline + NAD+ <=> L-1-Pyrroline-3-hydroxy-5-carboxylate + NADH + H+ (R03291, EC 1.5.1.2). Catalysed by pyrroline-5-carboxylate reductase: proC.
* Hydroxyproline <=> L-1-Pyrroline-3-hydroxy-5-carboxylate. Hydroxyproline + NADP+ <=> L-1-Pyrroline-3-hydroxy-5-carboxylate + NADPH + H+ (R03293, EC 1.5.1.2). Catalysed by pyrroline-5-carboxylate reductase: proC.
* alpha-D-Ribose 1-phosphate <=> D-Ribose 5-phosphate (R01057, EC 5.4.2.7). Catalysed by phosphopentomutase: PH603_14315.
* UMP <=> UTP. UTP + H2O <=> UMP + Diphosphate (R00662, EC 3.6.1.9, 3.6.1.-). Catalysed by nucleoside triphosphate diphosphatase: mazG; nucleoside triphosphate pyrophosphatase: PH603_02335, PH603_03665.
* UMP <=> Uridine. UMP + H2O <=> Uridine + Orthophosphate (R00963, EC 3.1.3.5). Catalysed by 5'/3'-nucleotidase: surE.
* UMP <=> Uracil. UMP + Diphosphate <=> Uracil + 5-Phospho-alpha-D-ribose 1-diphosphate (R00966, EC 2.4.2.9). Catalysed by uracil phosphoribosyltransferase: upp (PH603_14330).
* Thiamin diphosphate <=> Thiamin monophosphate. Thiamin diphosphate + H2O <=> Thiamin monophosphate + Orthophosphate (R00615, EC 3.6.1.-). Catalysed by ribosome biogenesis GTPase / thiamine phosphate phosphatase: rsgA.
* Thiamin diphosphate <=> Thiamin triphosphate. Thiamin diphosphate + ADP <=> Thiamin triphosphate + AMP (R11319, EC 2.7.4.3). Catalysed by adenylate kinase: PH603_07770.
* Inositol 1-phosphate <=> myo-Inositol. Inositol 1-phosphate + H2O <=> myo-Inositol + Orthophosphate (R01185, EC 3.1.3.25). Catalysed by myo-inositol-1(or 4)-monophosphatase: PH603_12125, PH603_14885, PH603_15430.
* myo-Inositol <=> 2,4,6/3,5-Pentahydroxycyclohexanone. myo-Inositol + NAD+ <=> 2,4,6/3,5-Pentahydroxycyclohexanone + NADH + H+ (R01183, EC 1.1.1.18). Catalysed by myo-inositol 2-dehydrogenase / D-chiro-inositol 1-dehydrogenase: iolG (PH603_12140).
* 2,4,6/3,5-Pentahydroxycyclohexanone <=> 3D-3,5/4-Trihydroxycyclohexane-1,2-dione. 2,4,6/3,5-Pentahydroxycyclohexanone <=> 3D-3,5/4-Trihydroxycyclohexane-1,2-dione + H2O (R02782, EC 4.2.1.44). Catalysed by inosose dehydratase: iolE (PH603_12160).
* 3D-3,5/4-Trihydroxycyclohexane-1,2-dione <=> 5-Deoxy-D-glucuronate. 3D-3,5/4-Trihydroxycyclohexane-1,2-dione + H2O <=> 5-Deoxy-D-glucuronate (R08603, EC 3.7.1.22). Catalysed by 3D-(3,5/4)-trihydroxycyclohexane-1,2-dione acylhydrolase (decyclizing): iolD (PH603_12155).
* 5-Deoxy-D-glucuronate <=> 2-Deoxy-5-keto-D-gluconic acid (R08503, EC 5.3.1.30). Catalysed by 5-deoxy-glucuronate isomerase: PH603_12145.
* Menaquinone <=> Menaquinol. Menaquinone + H+ + NADH <=> Menaquinol + NAD+ (R02964, EC 1.6.5.2). Catalysed by NAD(P)H dehydrogenase (quinone): wrbA (PH603_12045).
* 3,4-Dihydroxybenzoate <=> 4-Carboxy-2-hydroxymuconate semialdehyde. 3,4-Dihydroxybenzoate + Oxygen <=> 4-Carboxy-2-hydroxymuconate semialdehyde (R01632, EC 1.13.11.8). Catalysed by protocatechuate 4,5-dioxygenase, alpha chain: ligA (PH603_12840); protocatechuate 4,5-dioxygenase, beta chain: PH603_12845.
* 4-Hydroxybenzoate <=> 3,4-Dihydroxybenzoate. 4-Hydroxybenzoate + Oxygen + NADPH + H+ <=> 3,4-Dihydroxybenzoate + NADP+ + H2O (R01298, EC 1.14.13.2). Catalysed by p-hydroxybenzoate 3-monooxygenase: pobA (PH603_12855).
* 2-Polyprenyl-6-methoxyphenol <=> 2-Polyprenyl-6-methoxy-1,4-benzoquinone. 2-Polyprenyl-6-methoxyphenol + Oxygen <=> 2-Polyprenyl-6-methoxy-1,4-benzoquinone + H2O (R08773, EC 1.14.13.-). Catalysed by 2-octaprenyl-6-methoxyphenol hydroxylase: PH603_02420.
* 2-Polyprenyl-6-methoxy-1,4-benzoquinone <=> 2-Polyprenyl-3-methyl-6-methoxy-1,4-benzoquinone. 2-Polyprenyl-6-methoxy-1,4-benzoquinone + S-Adenosyl-L-methionine <=> 2-Polyprenyl-3-methyl-6-methoxy-1,4-benzoquinone + S-Adenosyl-L-homocysteine (R08774). Catalysed by demethylmenaquinone methyltransferase / 2-methoxy-6-polyprenyl-1,4-benzoquinol methylase: ubiE.
* 2-Polyprenyl-3-methyl-6-methoxy-1,4-benzoquinone <=> 2-Polyprenyl-3-methyl-5-hydroxy-6-methoxy-1,4-benzoquinone. 2-Polyprenyl-3-methyl-6-methoxy-1,4-benzoquinone + Reduced acceptor + Oxygen <=> 2-Polyprenyl-3-methyl-5-hydroxy-6-methoxy-1,4-benzoquinone + Acceptor + H2O (R08775, EC 1.14.13.-). Catalysed by 3-demethoxyubiquinol 3-hydroxylase: PH603_04280.
* Links Ubiquinol and Ubiquinone. 2 Ubiquinol + Oxygen + 4 H+ <=> 2 Ubiquinone + 2 H2O + 4 H+ (R11325, EC 7.1.1.7). Catalysed by cytochrome bd ubiquinol oxidase subunit I: PH603_01035; cytochrome bd ubiquinol oxidase subunit II: cydB (PH603_01040).
* meso-2,6-Diaminoheptanedioate <=> UDP-N-acetylmuramoyl-L-alanyl-gamma-D-glutamyl-meso-2,6-diaminopimelate. ATP + UDP-N-acetylmuramoyl-L-alanyl-D-glutamate + meso-2,6-Diaminoheptanedioate <=> ADP + Orthophosphate + UDP-N-acetylmuramoyl-L-alanyl-gamma-D-glutamyl-meso-2,6-diaminopimelate (R02788, EC 6.3.2.13). Catalysed by UDP-N-acetylmuramoyl-L-alanyl-D-glutamate--2,6-diaminopimelate ligase: PH603_06700.
* UDP-N-acetylmuramoyl-L-alanyl-gamma-D-glutamyl-meso-2,6-diaminopimelate <=> UDP-N-acetylmuramoyl-L-alanyl-D-glutamyl-6-carboxy-L-lysyl-D-alanyl-D-alanine. ATP + UDP-N-acetylmuramoyl-L-alanyl-gamma-D-glutamyl-meso-2,6-diaminopimelate + D-Alanyl-D-alanine <=> ADP + Orthophosphate + UDP-N-acetylmuramoyl-L-alanyl-D-glutamyl-6-carboxy-L-lysyl-D-alanyl-D-alanine (R04617, EC 6.3.2.10). Catalysed by UDP-N-acetylmuramoyl-tripeptide--D-alanyl-D-alanine ligase: PH603_02060, PH603_06705.
* UDP-N-acetylmuramoyl-L-alanyl-D-glutamyl-6-carboxy-L-lysyl-D-alanyl-D-alanine <=> Undecaprenyl-diphospho-N-acetylmuramoyl-L-alanyl-D-glutamyl-meso-2,6-diaminopimeloyl-D-alanyl-D-alanine. UDP-N-acetylmuramoyl-L-alanyl-D-glutamyl-6-carboxy-L-lysyl-D-alanyl-D-alanine + di-trans,poly-cis-Undecaprenyl phosphate <=> UMP + Undecaprenyl-diphospho-N-acetylmuramoyl-L-alanyl-D-glutamyl-meso-2,6-diaminopimeloyl-D-alanyl-D-alanine (R05630, EC 2.7.8.13). Catalysed by phospho-N-acetylmuramoyl-pentapeptide-transferase: mraY (PH603_06710).
* Undecaprenyl-diphospho-N-acetylmuramoyl-L-alanyl-D-glutamyl-meso-2,6-diaminopimeloyl-D-alanyl-D-alanine <=> Undecaprenyl-diphospho-N-acetylmuramoyl-(N-acetylglucosamine)-L-alanyl-D-glutamyl-meso-2,6-diaminopimeloyl-D-alanyl-D-alanine. Undecaprenyl-diphospho-N-acetylmuramoyl-L-alanyl-D-glutamyl-meso-2,6-diaminopimeloyl-D-alanyl-D-alanine + UDP-N-acetyl-alpha-D-glucosamine <=> Undecaprenyl-diphospho-N-acetylmuramoyl-(N-acetylglucosamine)-L-alanyl-D-glutamyl-meso-2,6-diaminopimeloyl-D-alanyl-D-alanine + UDP (R05032, EC 2.4.1.227). Catalysed by UDP-N-acetylglucosamine--N-acetylmuramyl-(pentapeptide) pyrophosphoryl-undecaprenol N-acetylglucosamine transferase: murG (PH603_06725).
* UDP-glucose <=> D-Glucose 1-phosphate. UDP-glucose + H2O <=> UMP + D-Glucose 1-phosphate (R00287, EC 3.6.1.9). Catalysed by nucleoside triphosphate diphosphatase: mazG.
* Sucrose <=> D-Glucose + D-Fructose. Sucrose + H2O <=> D-Fructose + D-Glucose (R00801, EC 3.2.1.20). Catalysed by alpha-glucosidase: PH603_00710, PH603_08700.
* alpha,alpha-Trehalose <=> D-Glucose. alpha,alpha-Trehalose + Orthophosphate <=> D-Glucose + beta-D-Glucose 1-phosphate (R02727, EC 2.4.1.64). Catalysed by alpha,alpha-trehalose phosphorylase: PH603_05795.
* Cellobiose <=> D-Glucose. Cellobiose + H2O <=> 2 D-Glucose (R00306, EC 3.2.1.21). Catalysed by beta-glucosidase: PH603_05910, PH603_05915, PH603_05960, PH603_06060, PH603_13140, PH603_16320.
* Cellodextrin <=> Cellobiose. Cellodextrin + (n-2) H2O <=> (n-2) D-Glucose + Cellobiose (R02887, EC 3.2.1.21). Catalysed by beta-glucosidase: PH603_05910, PH603_05915, PH603_05960, PH603_06060, PH603_13140, PH603_16320.
* beta-D-Glucoside <=> D-Glucose. beta-D-Glucoside + H2O <=> D-Glucose + ROH (R03527, EC 3.2.1.21). Catalysed by beta-glucosidase: PH603_05910, PH603_05915, PH603_05960, PH603_06060, PH603_13140, PH603_16320.
* D-Glucuronolactone <=> D-Glucarate. D-Glucuronolactone + NAD+ + 2 H2O <=> D-Glucarate + NADH + H+ (R02957, EC 1.2.1.3). Catalysed by aldehyde dehydrogenase (NAD+): PH603_06955.
* 2,5-Dioxopentanoate <=> 2-Oxoglutarate. 2,5-Dioxopentanoate + NAD+ + H2O <=> 2-Oxoglutarate + NADH + H+ (R11768, EC 1.2.1.-). Catalysed by alpha-ketoglutaric semialdehyde dehydrogenase: PH603_05950.
* O-Succinyl-L-homoserine <=> L-Homocysteine. O-Succinyl-L-homoserine + Hydrogen sulfide <=> L-Homocysteine + Succinate (R01288, EC 2.5.1.-). Catalysed by O-succinylhomoserine sulfhydrylase: metZ (PH603_02155).
* Indole-3-acetaldehyde <=> Indole-3-acetate. Indole-3-acetaldehyde + NAD+ + H2O <=> Indole-3-acetate + NADH + H+ (R02678, EC 1.2.1.3). Catalysed by aldehyde dehydrogenase (NAD+): PH603_06955.
* L-Formylkynurenine <=> Formylanthranilate. L-Formylkynurenine + H2O <=> Formylanthranilate + L-Alanine (R03936, EC 3.7.1.3). Catalysed by kynureninase: kynU.
* Formylanthranilate <=> Anthranilate. Formylanthranilate + H2O <=> Formate + Anthranilate (R00988, EC 3.5.1.9). Catalysed by arylformamidase: kynB.
* Anthranilate <=> L-Kynurenine. L-Kynurenine + H2O <=> Anthranilate + L-Alanine (R00987, EC 3.7.1.3). Catalysed by kynureninase: kynU.
* 3-Hydroxyanthranilate <=> Cinnavalininate. 2 3-Hydroxyanthranilate + 4 Oxygen <=> Cinnavalininate + 2 Superoxide + 2 Hydrogen peroxide + 2 H+ (R02670, EC 1.11.1.21). Catalysed by catalase-peroxidase: katG.
* Nicotinate D-ribonucleotide <=> Deamino-NAD+. Deamino-NAD+ + H2O <=> AMP + Nicotinate D-ribonucleotide (R03004, EC 3.6.1.22, 3.6.1.9). Catalysed by NAD+ diphosphatase: nudC (PH603_03970); nucleoside triphosphate diphosphatase: mazG.
* Nicotinate D-ribonucleotide <=> Nicotinate D-ribonucleoside. Nicotinate D-ribonucleotide + H2O <=> Nicotinate D-ribonucleoside + Orthophosphate (R03346, EC 3.1.3.5). Catalysed by 5'/3'-nucleotidase: surE.
* Nicotinate D-ribonucleoside <=> Nicotinate. Nicotinate D-ribonucleoside + Orthophosphate <=> Nicotinate + alpha-D-Ribose 1-phosphate + H+ (R02295, EC 2.4.2.1). Catalysed by purine-nucleoside phosphorylase: PH603_14340.
* NAD+ <=> NADP+. ATP + NAD+ <=> ADP + NADP+ (R00104, EC 2.7.1.23). Catalysed by NAD+ kinase: PH603_11885.
* NAD+ <=> Nicotinamide. NAD+ + Histone N6-acetyl-L-lysine + H2O <=> Nicotinamide + Histone-L-lysine + O-Acetyl-ADP-ribose + H+ (R10633, EC 2.3.1.286). Catalysed by NAD-dependent protein deacetylase/lipoamidase: cobB (PH603_03945).
* NAD+ <=> Nicotinamide. NAD+ + Protein N6-acetyl-L-lysine + H2O <=> Nicotinamide + Protein lysine + O-Acetyl-ADP-ribose + H+ (R10634, EC 2.3.1.286). Catalysed by NAD-dependent protein deacetylase/lipoamidase: cobB.
* NAD+ <=> NADP+. NADPH + NAD+ + H+ <=> NADP+ + NADH + H+ (R13176, EC 7.1.1.1). Catalysed by proton-translocating NAD(P)+ transhydrogenase subunit alpha: PH603_15580, PH603_15585; proton-translocating NAD(P)+ transhydrogenase subunit beta: PH603_15575.
* dGDP <=> dGTP. dGTP + Pyruvate <=> dGDP + Phosphoenolpyruvate (R01858, EC 2.7.1.40). Catalysed by pyruvate kinase: pyk.
* dGDP <=> dGMP. ATP + dGMP <=> ADP + dGDP (R02090, EC 2.7.4.8). Catalysed by guanylate kinase: gmk.
* dCDP <=> dCMP. ATP + dCMP <=> ADP + dCDP (R01665, EC 2.7.4.25). Catalysed by CMP/dCMP kinase: cmk.
* 4-Methyl-2-oxopentanoate <=> L-Leucine. L-Leucine + H2O + NAD+ <=> 4-Methyl-2-oxopentanoate + Ammonia + NADH + H+ (R01088, EC 1.4.1.9). Catalysed by leucine dehydrogenase: PH603_09050.
* GDP-mannose <=> GDP-L-gulose (R07672, EC 5.1.3.18). Catalysed by GDP-D-mannose 3', 5'-epimerase: PH603_10945.
* GDP-L-gulose <=> GDP-L-galactose (R07673, EC 5.1.3.-). Catalysed by GDP-D-mannose 3', 5'-epimerase: PH603_10945.
* L-Alanine <=> Pyruvate. L-Alanine + NAD+ + H2O <=> Pyruvate + Ammonia + NADH + H+ (R00396, EC 1.4.1.1). Catalysed by alanine dehydrogenase: ald (PH603_08975).
* L-Arginine <=> D-Arginine (R00567, EC 5.1.1.10). Catalysed by amino-acid racemase: PH603_01000.
* D-Arginine <=> 5-Guanidino-2-oxopentanoate. D-Arginine + 2-Oxo acid <=> 5-Guanidino-2-oxopentanoate + D-Amino acid (R02924, EC 2.6.1.21). Catalysed by D-alanine transaminase: PH603_16275.
* Indole <=> L-Tryptophan. L-Serine + Indole <=> L-Tryptophan + H2O (R00674, EC 4.2.1.20). Catalysed by tryptophan synthase alpha chain: trpA; tryptophan synthase beta chain: trpB.
* Pyridoxal phosphate <=> Pyridoxamine phosphate. Pyridoxamine phosphate + H2O + Oxygen <=> Pyridoxal phosphate + Ammonia + Hydrogen peroxide (R00277, EC 1.4.3.5). Catalysed by pyridoxamine 5'-phosphate oxidase: pdxH.
* D-Gluconic acid <=> 6-Phospho-D-gluconate. ATP + D-Gluconic acid <=> ADP + 6-Phospho-D-gluconate (R01737, EC 2.7.1.12). Catalysed by gluconokinase: PH603_13150.
* 2-Dehydro-3-deoxy-D-gluconate <=> (4S)-4,6-Dihydroxy-2,5-dioxohexanoate. 2-Dehydro-3-deoxy-D-gluconate + NAD+ <=> (4S)-4,6-Dihydroxy-2,5-dioxohexanoate + NADH + H+ (R01542, EC 1.1.1.127). Catalysed by 2-dehydro-3-deoxy-D-gluconate 5-dehydrogenase: kduD (PH603_14975).
* Tryptamine <=> Indole-3-acetaldehyde. Tryptamine + H2O + Oxygen <=> Indole-3-acetaldehyde + Ammonia + Hydrogen peroxide (R02173, EC 1.4.3.4). Catalysed by monoamine oxidase: PH603_09320.
* 3-[(3aS,4S,7aS)-7a-Methyl-1,5-dioxo-octahydro-1H-inden-4-yl]propanoate <=> 3-[(3aS,4S,7aS)-7a-Methyl-1,5-dioxo-octahydro-1H-inden-4-yl]propanoyl-CoA. ATP + 3-[(3aS,4S,7aS)-7a-Methyl-1,5-dioxo-octahydro-1H-inden-4-yl]propanoate + CoA <=> AMP + Diphosphate + 3-[(3aS,4S,7aS)-7a-Methyl-1,5-dioxo-octahydro-1H-inden-4-yl]propanoyl-CoA (R10769, EC 6.2.1.41). Catalysed by HIP---CoA ligase: PH603_03620.
* Thymine <=> Thymidine. Thymidine + Orthophosphate <=> Thymine + 2-Deoxy-D-ribose 1-phosphate (R01570, EC 2.4.2.4). Catalysed by thymidine phosphorylase: deoA (PH603_14320).
* Thymidine <=> dTMP. ATP + Thymidine <=> ADP + dTMP (R01567, EC 2.7.1.21). Catalysed by thymidine kinase: PH603_08475.
* dTTP <=> dTMP. dTTP + H2O <=> dTMP + Diphosphate (R11323, EC 3.6.1.9, 3.6.1.-). Catalysed by nucleoside triphosphate diphosphatase: mazG; nucleoside triphosphate pyrophosphatase: PH603_02335, PH603_03665.
* Thymidine <=> dTMP. dTMP + H2O <=> Thymidine + Orthophosphate (R01569, EC 3.1.3.5). Catalysed by 5'/3'-nucleotidase: surE.
* 7,8-Diaminononanoate <=> 8-Amino-7-(carboxyamino)nonanoate. 7,8-Diaminononanoate + CO2 <=> 8-Amino-7-(carboxyamino)nonanoate (R12933, EC 6.3.3.3). Catalysed by dethiobiotin synthetase: bioD.
* Pimeloyl-CoA <=> 6-Carboxyhex-2-enoyl-CoA. Pimeloyl-CoA + NAD+ <=> 6-Carboxyhex-2-enoyl-CoA + NADH + H+ (R05311, EC 1.3.1.62). Catalysed by pimeloyl-CoA dehydrogenase large subunit: PH603_13315; pimeloyl-CoA dehydrogenase small subunit: PH603_13310.
* 3-Hydroxypimeloyl-CoA <=> 3-Oxopimeloyl-CoA. 3-Hydroxypimeloyl-CoA + NAD+ <=> 3-Oxopimeloyl-CoA + NADH + H+ (R05305, EC 1.1.1.35). Catalysed by 3-hydroxyacyl-CoA dehydrogenase / enoyl-CoA hydratase / 3-hydroxybutyryl-CoA epimerase: PH603_03830; 3-hydroxyacyl-CoA dehydrogenase: PH603_13325.
* 3-Oxopimeloyl-CoA <=> Glutaryl-CoA. 3-Oxopimeloyl-CoA + CoA <=> Glutaryl-CoA + Acetyl-CoA (R05586, EC 2.3.1.16). Catalysed by acetyl-CoA acyltransferase: PH603_08915.
* Biotin <=> Biotinyl-5'-AMP. ATP + Biotin <=> Diphosphate + Biotinyl-5'-AMP (R01074, EC 6.3.4.15). Catalysed by BirA family transcriptional regulator, biotin operon repressor / biotin---[acetyl-CoA-carboxylase] ligase: PH603_08600.
* Biotinyl-5'-AMP <=> Holo-[carboxylase]. Biotinyl-5'-AMP + Apo-[carboxylase] <=> AMP + Holo-[carboxylase] (R05145, EC 6.3.4.15). Catalysed by BirA family transcriptional regulator, biotin operon repressor / biotin---[acetyl-CoA-carboxylase] ligase: PH603_08600.
* HCO3- <=> CO2. HCO3- + H+ <=> CO2 + H2O (R10092, EC 4.2.1.1). Catalysed by carbonic anhydrase: PH603_07280, PH603_13730; carbonic anhydrase: PH603_00350; carbonic anhydrase: PH603_08745.
* Maltose <=> D-Glucose. Maltose + H2O <=> 2 D-Glucose (R00028, EC 3.2.1.20). Catalysed by alpha-glucosidase: PH603_00710, PH603_08700.
* S-Adenosyl-L-homocysteine <=> S-Inosyl-L-homocysteine. S-Adenosyl-L-homocysteine + H2O <=> S-Inosyl-L-homocysteine + Ammonia (R00193, EC 3.5.4.28). Catalysed by 5-methylthioadenosine/S-adenosylhomocysteine deaminase: PH603_06865.
* Tetrahydrobiopterin <=> 4a-Hydroxytetrahydrobiopterin. L-Phenylalanine + Tetrahydrobiopterin + Oxygen <=> L-Tyrosine + 4a-Hydroxytetrahydrobiopterin (R07211, EC 1.14.16.1). Catalysed by phenylalanine-4-hydroxylase: phhA.
* 4a-Hydroxytetrahydrobiopterin <=> Dihydrobiopterin. 4a-Hydroxytetrahydrobiopterin <=> Dihydrobiopterin + H2O (R04734, EC 4.2.1.96). Catalysed by 4a-hydroxytetrahydrobiopterin dehydratase: PH603_03950.
* Tetrahydrobiopterin <=> 7,8-Dihydrobiopterin. Tetrahydrobiopterin + NADP+ <=> 7,8-Dihydrobiopterin + NADPH + H+ (R11765, EC 1.5.1.3). Catalysed by dihydrofolate reductase: PH603_13585.
* Naringenin <=> Naringenin 7-O-beta-D-glucoside. Naringenin 7-O-beta-D-glucoside + H2O <=> Naringenin + beta-D-Glucose (R13081, EC 3.2.1.21). Catalysed by beta-glucosidase: PH603_05910, PH603_05915, PH603_05960, PH603_06060, PH603_13140, PH603_16320.
* Tyramine <=> 4-Hydroxyphenylacetaldehyde. Tyramine + H2O + Oxygen <=> 4-Hydroxyphenylacetaldehyde + Ammonia + Hydrogen peroxide (R02382, EC 1.4.3.4). Catalysed by monoamine oxidase: PH603_09320.
* (S)-4-Hydroxymandelonitrile <=> Dhurrin. Dhurrin + H2O <=> (S)-4-Hydroxymandelonitrile + beta-D-Glucose (R10035, EC 3.2.1.21). Catalysed by beta-glucosidase: PH603_05910, PH603_05915, PH603_05960, PH603_06060, PH603_13140, PH603_16320.
* 3-Dehydrosphinganine <=> Oxidized ceramide. 3-Dehydrosphinganine + Acyl-CoA <=> Oxidized ceramide + CoA (R13552, EC 2.3.1.-). Catalysed by bacterial ceramide synthase: PH603_11840.
* Galactosylceramide <=> Sulfatide. Sulfatide + H2O <=> Galactosylceramide + Sulfate (R04856, EC 3.1.6.1). Catalysed by arylsulfatase: PH603_15045.
* Reduced FMN <=> FMN. Reduced FMN + NADP+ <=> FMN + NADPH + H+ (R05706, EC 1.5.1.38). Catalysed by FMN reductase: PH603_12250.
* Reduced FMN <=> Prenylated FMNH2. Dimethylallyl phosphate + Reduced FMN <=> Prenylated FMNH2 + Orthophosphate (R11225, EC 2.5.1.129). Catalysed by flavin prenyltransferase: PH603_15345.
* 2-Hydroxy-5-carboxymethylmuconate semialdehyde <=> 5-Carboxymethyl-2-hydroxymuconate. 2-Hydroxy-5-carboxymethylmuconate semialdehyde + NADP+ + H2O <=> 5-Carboxymethyl-2-hydroxymuconate + NADPH + H+ (R04419, EC 1.1.1.312). Catalysed by 2-hydroxy-4-carboxymuconate semialdehyde hemiacetal dehydrogenase: PH603_12850.
* Methylamine <=> Formaldehyde. Methylamine + H2O + 2 Amicyanin <=> Formaldehyde + Ammonia + 2 Reduced amicyanin + 2 H+ (R00606, EC 1.4.9.1). Catalysed by methylamine dehydrogenase light chain: PH603_12725; methylamine dehydrogenase heavy chain: PH603_12710.
* S-(Hydroxymethyl)glutathione <=> S-Formylglutathione. S-(Hydroxymethyl)glutathione + NAD+ <=> S-Formylglutathione + NADH + H+ (R06983, EC 1.1.1.284). Catalysed by S-(hydroxymethyl)glutathione dehydrogenase / alcohol dehydrogenase: PH603_05755.
* S-Formylglutathione <=> Formate. S-Formylglutathione + H2O <=> Formate + Glutathione (R00527, EC 3.1.2.12). Catalysed by S-formylglutathione hydrolase: fghA (PH603_05750).
* Dimethylamine <=> Methylamine. Dimethylamine + H2O + Electron-transferring flavoprotein <=> Methylamine + Formaldehyde + Reduced electron-transferring flavoprotein (R01588, EC 1.5.8.1). Catalysed by dimethylamine/trimethylamine dehydrogenase: PH603_02775.
* Trimethylamine <=> Dimethylamine. Trimethylamine + H2O + Electron-transferring flavoprotein <=> Dimethylamine + Formaldehyde + Reduced electron-transferring flavoprotein (R02511, EC 1.5.8.2). Catalysed by dimethylamine/trimethylamine dehydrogenase: PH603_02775.
* Molybdoenzyme molybdenum cofactor <=> Guanylyl molybdenum cofactor. Molybdoenzyme molybdenum cofactor + GTP <=> Guanylyl molybdenum cofactor + Diphosphate (R11581, EC 2.7.7.77). Catalysed by molybdenum cofactor guanylyltransferase: PH603_07305.
* Dopamine <=> 3,4-Dihydroxyphenylacetaldehyde. Dopamine + H2O + Oxygen <=> 3,4-Dihydroxyphenylacetaldehyde + Ammonia + Hydrogen peroxide (R04300, EC 1.4.3.4). Catalysed by monoamine oxidase: PH603_09320.
* 3-Methoxytyramine <=> 3-Methoxy-4-hydroxyphenylacetaldehyde. 3-Methoxytyramine + H2O + Oxygen <=> 3-Methoxy-4-hydroxyphenylacetaldehyde + Hydrogen peroxide + Ammonia (R04890, EC 1.4.3.4). Catalysed by monoamine oxidase: PH603_09320.
* 5-Oxoproline <=> L-Glutamate. ATP + 5-Oxoproline + 2 H2O <=> ADP + Orthophosphate + L-Glutamate (R00251, EC 3.5.2.9). Catalysed by 5-oxoprolinase (ATP-hydrolysing): PH603_06590.
* Propanoate <=> Propanoyl-CoA. ATP + Propanoate + CoA <=> ADP + Orthophosphate + Propanoyl-CoA (R00920, EC 6.2.1.13). Catalysed by acetate---CoA ligase (ADP-forming): PH603_12865.
* Propanoate <=> Propanoyl-CoA. ATP + Propanoate + CoA <=> AMP + Diphosphate + Propanoyl-CoA (R00925, EC 6.2.1.1). Catalysed by acetyl-CoA synthetase: acs, PH603_12755.
* myo-Inositol 4-phosphate <=> myo-Inositol. myo-Inositol 4-phosphate + H2O <=> myo-Inositol + Orthophosphate (R01186, EC 3.1.3.25). Catalysed by myo-inositol-1(or 4)-monophosphatase: PH603_12125, PH603_14885, PH603_15430.
* 4-Aminobutyraldehyde <=> 4-Aminobutanoate. 4-Aminobutyraldehyde + NADP+ + H2O <=> 4-Aminobutanoate + NADPH + H+ (R01986, EC 1.2.1.3). Catalysed by aldehyde dehydrogenase (NAD+): PH603_06955.
* 4-Aminobutyraldehyde <=> 4-Aminobutanoate. 4-Aminobutyraldehyde + NAD+ + H2O <=> 4-Aminobutanoate + NADH + H+ (R02549, EC 1.2.1.3). Catalysed by aldehyde dehydrogenase (NAD+): PH603_06955.
* Putrescine <=> 4-Aminobutyraldehyde. Putrescine + Pyruvate <=> 4-Aminobutyraldehyde + L-Alanine (R08714, EC 2.6.1.113). Catalysed by putrescine---pyruvate transaminase: PH603_06360, PH603_12695.
* Spermidine <=> 1,3-Diaminopropane + 4-Aminobutyraldehyde. Spermidine + Oxygen + H2O <=> 1,3-Diaminopropane + 4-Aminobutyraldehyde + Hydrogen peroxide (R01914, EC 1.5.99.6). Catalysed by spermidine dehydrogenase: PH603_07080.
* Spermidine <=> 1,3-Diaminopropane + 4-Aminobutyraldehyde. Spermidine + Acceptor + H2O <=> 1,3-Diaminopropane + 4-Aminobutyraldehyde + Reduced acceptor (R01915, EC 1.5.99.6). Catalysed by spermidine dehydrogenase: PH603_07080.
* 5-Hydroxy-N-formylkynurenine <=> 5-Hydroxykynurenine. 5-Hydroxy-N-formylkynurenine + H2O <=> 5-Hydroxykynurenine + Formate (R04911, EC 3.5.1.9). Catalysed by arylformamidase: kynB.
* L-Noradrenaline <=> 3,4-Dihydroxymandelaldehyde. L-Noradrenaline + H2O + Oxygen <=> 3,4-Dihydroxymandelaldehyde + Ammonia + Hydrogen peroxide (R02532, EC 1.4.3.4). Catalysed by monoamine oxidase: PH603_09320.
* 3,4-Dihydroxymandelaldehyde <=> L-Adrenaline. L-Adrenaline + H2O + Oxygen <=> 3,4-Dihydroxymandelaldehyde + Methylamine + Hydrogen peroxide (R02919, EC 1.4.3.4). Catalysed by monoamine oxidase: PH603_09320.
* L-Metanephrine <=> 3-Methoxy-4-hydroxyphenylglycolaldehyde. L-Metanephrine + H2O + Oxygen <=> 3-Methoxy-4-hydroxyphenylglycolaldehyde + Hydrogen peroxide + Methylamine (R04894, EC 1.4.3.4). Catalysed by monoamine oxidase: PH603_09320.
* 3,4-Dihydroxymandelaldehyde <=> 3,4-Dihydroxyphenylethyleneglycol. 3,4-Dihydroxyphenylethyleneglycol + NAD+ <=> 3,4-Dihydroxymandelaldehyde + NADH + H+ (R04880, EC 1.1.1.1). Catalysed by S-(hydroxymethyl)glutathione dehydrogenase / alcohol dehydrogenase: PH603_05755.
* L-Normetanephrine <=> 3-Methoxy-4-hydroxyphenylglycolaldehyde. L-Normetanephrine + H2O + Oxygen <=> 3-Methoxy-4-hydroxyphenylglycolaldehyde + Ammonia + Hydrogen peroxide (R04893, EC 1.4.3.4). Catalysed by monoamine oxidase: PH603_09320.
* N-Methylhydantoin <=> N-Carbamoylsarcosine. ATP + N-Methylhydantoin + 2 H2O <=> ADP + Orthophosphate + N-Carbamoylsarcosine (R03187, EC 3.5.2.14). Catalysed by N-methylhydantoinase A: PH603_11995; N-methylhydantoinase B: PH603_11990.
* L-Glutamate 5-semialdehyde <=> L-Glutamate. L-Glutamate 5-semialdehyde + NAD+ + H2O <=> L-Glutamate + NADH + H+ (R00245, EC 1.2.1.88). Catalysed by 1-pyrroline-5-carboxylate dehydrogenase: PH603_02735; RHH-type transcriptional regulator, proline utilization regulon repressor / proline dehydrogenase / delta 1-pyrroline-5-carboxylate dehydrogenase: putA.
* 3'-Phosphoadenylyl sulfate <=> Adenylyl sulfate. 3'-Phosphoadenylyl sulfate + H2O <=> Adenylyl sulfate + Orthophosphate (R00508, EC 3.1.3.7). Catalysed by 3'(2'), 5'-bisphosphate nucleotidase: cysQ (PH603_06305).
* Parapyruvate <=> Pyruvate. Parapyruvate <=> 2 Pyruvate (R00008, EC 4.1.3.17). Catalysed by 4-hydroxy-4-methyl-2-oxoglutarate aldolase: ligK (PH603_12820).
* sn-Glycerol 3-phosphate <=> Glycerone phosphate. sn-Glycerol 3-phosphate + NAD+ <=> Glycerone phosphate + NADH + H+ (R00842, EC 1.1.1.94). Catalysed by glycerol-3-phosphate dehydrogenase (NAD(P)+): PH603_03230.
* sn-Glycerol 3-phosphate <=> Glycerone phosphate. sn-Glycerol 3-phosphate + NADP+ <=> Glycerone phosphate + NADPH + H+ (R00844, EC 1.1.1.94). Catalysed by glycerol-3-phosphate dehydrogenase (NAD(P)+): PH603_03230.
* sn-Glycerol 3-phosphate <=> Glycerol. ATP + Glycerol <=> ADP + sn-Glycerol 3-phosphate (R00847, EC 2.7.1.30). Catalysed by glycerol kinase: glpK (PH603_07460), glpK (PH603_09880), glpK (PH603_12260).
* sn-Glycerol 3-phosphate <=> Glycerone phosphate. sn-Glycerol 3-phosphate + FAD <=> Glycerone phosphate + FADH2 (R00848, EC 1.1.5.3). Catalysed by glycerol-3-phosphate dehydrogenase: glpD (PH603_00735), glpD (PH603_07445), PH603_12245.
* sn-Glycerol 3-phosphate <=> 1-Acyl-sn-glycerol 3-phosphate. Acyl phosphate + sn-Glycerol 3-phosphate <=> 1-Acyl-sn-glycerol 3-phosphate + Orthophosphate (R12241, EC 2.3.1.275). Catalysed by acyl phosphate:glycerol-3-phosphate acyltransferase: plsY (PH603_08050).
* N-Acetyl-D-glucosamine 6-phosphate <=> D-Glucosamine 6-phosphate. N-Acetyl-D-glucosamine 6-phosphate + H2O <=> D-Glucosamine 6-phosphate + Acetate (R02059, EC 3.5.1.25). Catalysed by N-acetylglucosamine-6-phosphate deacetylase: nagA (PH603_16170).
* Phytic acid <=> D-myo-Inositol 1,2,4,5,6-pentakisphosphate. Phytic acid + H2O <=> D-myo-Inositol 1,2,4,5,6-pentakisphosphate + Orthophosphate (R03371, EC 3.1.3.8). Catalysed by 3-phytase: PH603_12130, PH603_15010.
* Globotriaosylceramide <=> Globoside. H2O + Globoside <=> N-Acetyl-D-galactosamine + Globotriaosylceramide (R05963, EC 3.2.1.52). Catalysed by hexosaminidase: PH603_16210.
* GM3 <=> GM2. GM2 + H2O <=> GM3 + N-Acetyl-D-galactosamine (R06004, EC 3.2.1.52). Catalysed by hexosaminidase: PH603_16210.
* 5-Dehydro-4-deoxy-D-glucuronate <=> (4S)-4,6-Dihydroxy-2,5-dioxohexanoate (R04383, EC 5.3.1.17). Catalysed by 4-deoxy-L-threo-5-hexosulose-uronate ketol-isomerase: kduI (PH603_14970).
* CDP-diacylglycerol <=> Phosphatidylglycerophosphate. CDP-diacylglycerol + sn-Glycerol 3-phosphate <=> CMP + Phosphatidylglycerophosphate (R01801, EC 2.7.8.5). Catalysed by CDP-diacylglycerol---glycerol-3-phosphate 3-phosphatidyltransferase: pgsA (PH603_06780).
* Cardiolipin <=> Phosphatidylglycerol. 2 Phosphatidylglycerol <=> Cardiolipin + Glycerol (R07390, EC 2.7.8.-). Catalysed by cardiolipin synthase A/B: PH603_01670.
* D-Glucose 6-phosphate <=> D-Glucose. ATP + D-Glucose <=> ADP + D-Glucose 6-phosphate (R00299, EC 2.7.1.2). Catalysed by glucokinase: glk.
* D-Glucose 6-phosphate <=> D-Fructose 6-phosphate (R00771, EC 5.3.1.9). Catalysed by glucose-6-phosphate isomerase: PH603_05110.
* D-Ornithine <=> 5-Amino-2-oxopentanoic acid. D-Ornithine + 2-Oxo acid <=> 5-Amino-2-oxopentanoic acid + D-Amino acid (R02459, EC 2.6.1.21). Catalysed by D-alanine transaminase: PH603_16275.
* Lactosylceramide sulfate <=> Gangliotriaosylceramide-II3 sulfate. Gangliotriaosylceramide-II3 sulfate + H2O <=> Lactosylceramide sulfate + N-Acetyl-D-galactosamine (R12963, EC 3.2.1.52). Catalysed by hexosaminidase: PH603_16210.
* Glutathione <=> Cys-Gly. Glutathione + H2O <=> Cys-Gly + L-Glutamate (R00494, EC 3.4.19.13). Catalysed by gamma-glutamyltranspeptidase / glutathione hydrolase: ggt (PH603_06555), ggt (PH603_14180).
